L-glutamate degradation II in an organism or community that the file does not name
Subsystem of L_lactis_NZ9000 (DriesClose/Validation-PaRMMoSaHN), a genome-scale metabolic model of an organism or community that the file does not name. It holds 7 reactions and 3 genes.

1. L-Aspartate:2-oxoglutarate aminotransferase (rxn00260_c0), EC 2.6.1.1
   2-Oxoglutarate + L-Aspartate ⇌ L-Glutamate + Oxaloacetate  (cytosol)
   Genes: KDHFCO_00365 or KDHFCO_00920 or KDHFCO_10455

2. L-Phenylalanine:2-oxoglutarate aminotransferase (rxn00493_c0), EC 2.6.1.1, 2.6.1.57, 2.6.1.27
   2-Oxoglutarate + L-Phenylalanine ⇌ L-Glutamate + Phenylpyruvate  (cytosol)
   Genes: KDHFCO_00365 or KDHFCO_00920 or KDHFCO_10455

3. L-Tyrosine:2-oxoglutarate aminotransferase (rxn00527_c0), EC 2.6.1.1
   2-Oxoglutarate + L-Tyrosine ⇌ L-Glutamate + p-hydroxyphenylpyruvate  (cytosol)
   Genes: KDHFCO_00365 or KDHFCO_00920 or KDHFCO_10455

4. L-Cysteine:2-oxoglutarate aminotransferase (rxn00647_c0), EC 2.6.1.1
   2-Oxoglutarate + L-Cysteine ⇌ L-Glutamate + Mercaptopyruvate  (cytosol)
   Genes: KDHFCO_00365 or KDHFCO_00920 or KDHFCO_10455

5. L-Cysteate:2-oxoglutarate aminotransferase (rxn01757_c0), EC 2.6.1.1
   2-Oxoglutarate + L-Cysteate ⇌ L-Glutamate + 3-Sulfopyruvate  (cytosol)
   Genes: KDHFCO_00365 or KDHFCO_00920 or KDHFCO_10455

6. 3-Sulfino-L-alanine:2-oxoglutarate aminotransferase (rxn01906_c0), EC 2.6.1.1
   2-Oxoglutarate + 3-Sulfinoalanine ⇌ L-Glutamate + 3-Sulfinopyruvate  (cytosol)
   Genes: KDHFCO_00365 or KDHFCO_00920 or KDHFCO_10455

7. L-erythro-4-Hydroxyglutamate:2-oxoglutarate aminotransferase (rxn15507_c0), EC 2.6.1.1
   2-Oxoglutarate + (2S,4R)-2-amino-4-hydroxypentanedioate ⇌ L-Glutamate + (2R)-2-hydroxy-4-oxopentanedioate  (cytosol)
   Genes: KDHFCO_00365 or KDHFCO_00920 or KDHFCO_10455